One subsystem of Model Exported from COBRA Toolbox (emilpaulitz/PCM), a genome-scale metabolic model of an organism or community that the file does not name: 3 reactions and 24 genes.

1. L-Valine:2-oxoglutarate aminotransferase, EC 2.6.1.42
   alpha-Ketoglutarate, 2-Oxoglutarate + L-Valine ⇌ Glutamate + 3-Methyl-2-oxobutanoate  (chloroplast)
   Genes: KIW84_025056

2. (S)-3-hydroxyisobutyryl-CoA hydro-lyase, EC 4.2.1.17
   H2O, water + 2-Methylprop-2-enoyl-CoA ⇌ (S)-3-Hydroxyisobutyryl-CoA  (chloroplast)
   Genes: Naga_100220g12 or Naga_100034g21 or Naga_100466g3 or Naga_100113g7 or Naga_100196g7 or Naga_100268g10 or Naga_100001g38 or Naga_100006g36 or Naga_100006g32
   Note: Evidence and GPR from Uniprot or BRENDA

3. (S)-3-hydroxyisobutyryl-CoA hydrolase, EC 3.1.2.4
   H2O, water + (S)-3-Hydroxyisobutyryl-CoA → Coenzyme A + 4 H+, proton + (S)-3-Hydroxyisobutyrate  (chloroplast)
   Genes: Potri.006G264200 or Potri.010G170200 or Potri.006G277300 or Potri.018G018800 or Potri.T131000 or Potri.018G004100 or Potri.T151600 or Potri.002G057700 or Potri.001G156900 or Potri.018G004200 or Potri.006G264250 or Potri.014G057400 or Potri.014G179000 or Potri.006G155700
   Note: Evidence and GPR from Uniprot or BRENDA

Subsystem: MetaCyc:L-valine degradation I